L-valine biosynthesis in an organism or community that the file does not name
Subsystem of Mada106 (Talon-Jost/SynCom), a genome-scale metabolic model of an organism or community that the file does not name. It holds 21 reactions and 7 genes.

1. L-Leucine:2-oxoglutarate aminotransferase, EC 2.6.1.42
   2-Oxoglutarate + L-Leucine ⇌ L-Glutamate + 4MOP  (cytosol)
   Genes: gnl_DSMZ_unitig_0_quiver_consensus_936208_937305

2. L-Valine:2-oxoglutarate aminotransferase, EC 2.6.1.42
   2-Oxoglutarate + L-Valine ⇌ L-Glutamate + 3-Methyl-2-oxobutanoate  (cytosol)
   Genes: gnl_DSMZ_unitig_0_quiver_consensus_936208_937305

3. L-Isoleucine:2-oxoglutarate aminotransferase, EC 2.6.1.42
   2-Oxoglutarate + L-Isoleucine ⇌ L-Glutamate + 3MOP  (cytosol)
   Genes: gnl_DSMZ_unitig_0_quiver_consensus_936208_937305

4. (R)-2,3-Dihydroxy-3-methylbutanoate:NADP+ oxidoreductase (isomerizing), EC 1.1.1.86, 1.1.1.89
   NADP + (2R)-2,3-dihydroxy-3-methylbutanoate ⇌ H+ + NADPH + (2S)-2-hydroxy-2-methyl-3-oxobutanoate  (cytosol)
   Genes: gnl_DSMZ_unitig_0_quiver_consensus_927825_928841

5. (S)-2-Acetolactate pyruvate-lyase (carboxylating), EC 2.2.1.6, 4.1.3.18
   TPP + (2S)-2-hydroxy-2-methyl-3-oxobutanoate ⇌ Pyruvate + 2-Hydroxyethyl-ThPP  (cytosol)
   Genes: gnl_DSMZ_unitig_0_quiver_consensus_925404_927167 and gnl_DSMZ_unitig_0_quiver_consensus_927234_927710

6. pyruvate:pyruvate acetaldehydetransferase (decarboxylating), EC 2.2.1.6, 4.1.3.18
   H+ + 2 Pyruvate → CO2 + ALCTT  (cytosol)
   Genes: gnl_DSMZ_unitig_0_quiver_consensus_925404_927167 and gnl_DSMZ_unitig_0_quiver_consensus_927234_927710

7. 2-Acetolactate pyruvate-lyase (carboxylating), EC 2.2.1.6, 4.1.3.18
   ALCTT + TPP ⇌ Pyruvate + 2-Hydroxyethyl-ThPP  (cytosol)
   Genes: gnl_DSMZ_unitig_0_quiver_consensus_925404_927167 and gnl_DSMZ_unitig_0_quiver_consensus_927234_927710

8. pyruvate:thiamin diphosphate acetaldehydetransferase (decarboxylating), EC 1.2.4.1
   H+ + Pyruvate + TPP → CO2 + 2-Hydroxyethyl-ThPP  (cytosol)
   Genes: gnl_DSMZ_unitig_0_quiver_consensus_2817601_2816621 and gnl_DSMZ_unitig_0_quiver_consensus_925404_927167 and gnl_DSMZ_unitig_0_quiver_consensus_927234_927710

9. (S)-2-Aceto-2-hydroxybutanoate pyruvate-lyase (carboxylating), EC 2.2.1.6, 4.1.3.18
   2-Hydroxyethyl-ThPP + 2-Oxobutyrate ⇌ TPP + 2-Aceto-2-hydroxybutanoate  (cytosol)
   Genes: gnl_DSMZ_unitig_0_quiver_consensus_925404_927167 and gnl_DSMZ_unitig_0_quiver_consensus_927234_927710

10. (S)-2-Aceto-2-hydroxybutanoate:NADP+ oxidoreductase (isomerizing), EC 1.1.1.86, 1.1.1.89
   2-Aceto-2-hydroxybutanoate ⇌ (R)-3-Hydroxy-3-methyl-2-oxopentanoate  (cytosol)
   Genes: gnl_DSMZ_unitig_0_quiver_consensus_927825_928841

11. (R)-2,3-Dihydroxy-3-methylpentanoate:NADP+ oxidoreductase (isomerizing), EC 1.1.1.86, 1.1.1.89
   NADP + 2,3-Dihydroxy-3-methylvalerate ⇌ H+ + NADPH + (R)-3-Hydroxy-3-methyl-2-oxopentanoate  (cytosol)
   Genes: gnl_DSMZ_unitig_0_quiver_consensus_927825_928841

12. ketol-acid reductoisomerase (2-Acetolactate), EC 1.1.1.86, 1.1.1.89
   H+ + NADPH + 2-Aceto-2-hydroxybutanoate ⇌ NADP + 2,3-Dihydroxy-3-methylvalerate  (cytosol)
   Genes: gnl_DSMZ_unitig_0_quiver_consensus_927825_928841

13. (R)-2,3-Dihydroxy-3-methylpentanoate hydro-lyase, EC 4.2.1.9
   2,3-Dihydroxy-3-methylvalerate → H2O + 3MOP  (cytosol)
   Genes: gnl_DSMZ_unitig_0_quiver_consensus_1509573_1507798 or gnl_DSMZ_unitig_0_quiver_consensus_933000_934832

14. dihydroxy-acid dehydratase (2,3-dihydroxy-3-methylpentanoate), EC 4.2.1.9
   2,3-Dihydroxy-3-methylvalerate → H2O + (R)-2-Oxo-3-methylpentanoate  (cytosol)
   Genes: gnl_DSMZ_unitig_0_quiver_consensus_1509573_1507798 or gnl_DSMZ_unitig_0_quiver_consensus_933000_934832

15. pyruvate:2-oxobutanoate acetaldehydetransferase (decarboxylating), EC 2.2.1.6, 4.1.3.18
   H+ + Pyruvate + 2-Oxobutyrate → CO2 + 2-Aceto-2-hydroxybutanoate  (cytosol)
   Genes: gnl_DSMZ_unitig_0_quiver_consensus_925404_927167 and gnl_DSMZ_unitig_0_quiver_consensus_927234_927710

16. pyruvate:pyruvate acetaldehydetransferase (decarboxylating), EC 2.2.1.6, 4.1.3.18
   H+ + 2 Pyruvate → CO2 + (2S)-2-hydroxy-2-methyl-3-oxobutanoate  (cytosol)
   Genes: gnl_DSMZ_unitig_0_quiver_consensus_925404_927167 and gnl_DSMZ_unitig_0_quiver_consensus_927234_927710

17. (S)-2-Acetolactate methylmutase, EC 1.1.1.86, 1.1.1.89
   (2S)-2-hydroxy-2-methyl-3-oxobutanoate ⇌ 2-Oxo-3-hydroxyisovalerate  (cytosol)
   Genes: gnl_DSMZ_unitig_0_quiver_consensus_927825_928841

18. (R)-2,3-Dihydroxy-3-methylbutanoate:NADP+ oxidoreductase (isomerizing), EC 1.1.1.86, 1.1.1.89
   NADP + 2,3-Dihydroxy-isovalerate ⇌ H+ + NADPH + 2-Oxo-3-hydroxyisovalerate  (cytosol)
   Genes: gnl_DSMZ_unitig_0_quiver_consensus_927825_928841

19. 2,3-Dihydroxy-3-methylbutanoate:NADP+ oxidoreductase (isomerizing), EC 1.1.1.86, 1.1.1.89
   H+ + ALCTT + NADPH → NADP + 2,3-Dihydroxy-isovalerate  (cytosol)
   Genes: gnl_DSMZ_unitig_0_quiver_consensus_927825_928841

20. 2,3-Dihydroxy-3-methylbutanoate hydro-lyase, EC 4.2.1.9
   2,3-Dihydroxy-isovalerate → H2O + 3-Methyl-2-oxobutanoate  (cytosol)
   Genes: gnl_DSMZ_unitig_0_quiver_consensus_1509573_1507798 or gnl_DSMZ_unitig_0_quiver_consensus_933000_934832

21. (R)-2,3-Dihydroxy-3-methylbutanoate hydro-lyase, EC 4.2.1.9
   (2R)-2,3-dihydroxy-3-methylbutanoate → H2O + 3-Methyl-2-oxobutanoate  (cytosol)
   Genes: gnl_DSMZ_unitig_0_quiver_consensus_1509573_1507798 or gnl_DSMZ_unitig_0_quiver_consensus_933000_934832